One subsystem of SRR9220484.asm1 (Gibbons-Lab/2021_microbiome_course_data), a genome-scale metabolic model of an organism or community that the file does not name: 5 reactions and 12 genes.
The model file names no subsystems; reactions are grouped by the subsystem or pathway that their identifiers have in BiGG, VMH, KEGG or MetaCyc, so a group may be only a fragment of its pathway.

- 4 Hydroxy 2 oxoglutarate ⇌ Glyoxylate + Pyruvate in the cytosol. 2-dehydro-3-deoxy-phosphogluconate aldolase (EC 4.1.3.16, 4.1.3.42), encoded by k141_147_48 or k141_75_36.
- Glyoxylate + H2O + NAD+ → 2 H+ + NADH + Oxalate in the cytosol. Glyoxylate oxidase, encoded by k141_48_18.
- Glycolate + O2 → Glyoxylate + Hydrogen peroxide in the cytosol. Glycolate oxidase (EC 1.1.3.15), encoded by k141_7_283 or (k141_7_284 and k141_7_285) or (k141_7_283 and k141_7_284 and k141_7_285).
- (R)-3-Hydroxybutyryl-CoA ⇌ Crotonoyl-CoA + H2O in the cytosol. (3R)-3-Hydroxybutanoyl-CoA hydro-lyase (EC 4.2.1.55), encoded by k141_35_60 or k141_35_61 or k141_3_1 or k141_3_7.
- 2-Hydroxy-3-oxopropanoate + H+ + NADPH → (R)-Glycerate + NADP+ in the cytosol. Tartronate semialdehyde reductase (NADP), encoded by k141_121_13 or k141_7_135.

Genes: k141_147_48, k141_75_36, k141_48_18, k141_7_283, k141_7_284, k141_7_285, k141_35_60, k141_35_61, k141_3_1, k141_3_7, k141_121_13, k141_7_135

Subsystem: Glyoxylate and dicarboxylate metabolism